NCI_H226 (SysBioChalmers/EnzymeConstrained_humanModels): Beta oxidation of even-chain fatty acids (mitochondrial)
Organism: Homo sapiens
56 reactions and 12 genes.

1. Medium-Chain Acyl Coenzyme A Dehydrogenase (HMR_3107), EC 1.3.8.7, 1.3.8.8, 1.3.8.9, 1.3.99.-
   docosanoyl-CoA + FAD -> (2E)-docosenoyl-CoA + FADH2  (mitochondria)
   Genes: ACADVL or ACADM or ACAD9

2. Enoyl Coenzyme A Hydratase (HMR_3108), EC 4.2.1.17
   (2E)-docosenoyl-CoA + H2O -> 3-hydroxydocosanoyl-CoA  (mitochondria)
   Genes: HADHA and EHHADH and ECHS1

3. 3-Hydroxyacyl Coenzyme A Dehydrogenase (HMR_3109), EC 1.1.1.35, 1.1.1.211
   3-hydroxydocosanoyl-CoA + NAD+ -> 3-oxodocosanoyl-CoA + H+ + NADH  (mitochondria)
   Genes: HSD17B10 and HADHA and HADH

4. Acetyl Coenzyme A C-Acyltransferase (HMR_3110), EC 2.3.1.16, 1.1.1.211
   3-oxodocosanoyl-CoA + CoA -> acetyl-CoA + eicosanoyl-CoA  (mitochondria)
   Genes: HADHA and HADHB and ACAA2

5. Medium-Chain Acyl Coenzyme A Dehydrogenase (HMR_3111), EC 1.3.8.7, 1.3.8.8, 1.3.8.9, 1.3.99.-
   eicosanoyl-CoA + FAD -> (2E)-eicosenoyl-CoA + FADH2  (mitochondria)
   Genes: ACADVL or ACADM or ACAD9

6. Enoyl Coenzyme A Hydratase (HMR_3112), EC 4.2.1.17
   (2E)-eicosenoyl-CoA + H2O -> 3-hydroxyeicosanoyl-CoA  (mitochondria)
   Genes: HADHA and EHHADH and ECHS1

7. 3-Hydroxyacyl Coenzyme A Dehydrogenase (HMR_3113), EC 1.1.1.35, 1.1.1.211
   3-hydroxyeicosanoyl-CoA + NAD+ -> 3-oxoeicosanoyl-CoA + H+ + NADH  (mitochondria)
   Genes: HSD17B10 and HADHA and HADH

8. Acetyl Coenzyme A C-Acyltransferase (HMR_3114), EC 2.3.1.16, 1.1.1.211
   3-oxoeicosanoyl-CoA + CoA -> acetyl-CoA + stearoyl-CoA  (mitochondria)
   Genes: HADHA and HADHB and ACAA2

9. Medium-Chain Acyl Coenzyme A Dehydrogenase (HMR_3115), EC 1.3.8.7, 1.3.8.8, 1.3.8.9, 1.3.99.-
   FAD + stearoyl-CoA -> (2E)-octadecenoyl-CoA + FADH2  (mitochondria)
   Genes: ACADVL or ACADM or ACAD9

10. Enoyl Coenzyme A Hydratase (HMR_3116), EC 4.2.1.17
   (2E)-octadecenoyl-CoA + H2O -> 3-hydroxyoctadecanoyl-CoA  (mitochondria)
   Genes: HADHA and EHHADH and ECHS1

11. 3-Hydroxyacyl Coenzyme A Dehydrogenase (HMR_3117), EC 1.1.1.35, 1.1.1.211
   3-hydroxyoctadecanoyl-CoA + NAD+ -> 3-oxooctadecanoyl-CoA + H+ + NADH  (mitochondria)
   Genes: HSD17B10 and HADHA and HADH

12. HMR_3118, EC 2.3.1.16, 1.1.1.211
   3-oxooctadecanoyl-CoA + CoA -> acetyl-CoA + palmitoyl-CoA  (mitochondria)
   Genes: HADHA and HADHB and ACAA2

13. HMR_3121, EC 1.3.8.7, 1.3.8.8, 1.3.8.9, 1.3.99.-
   FAD + palmitoyl-CoA -> (2E)-hexadecenoyl-CoA + FADH2  (mitochondria)
   Genes: ACADVL or ACADM or ACAD9
   Evidence: PMID 13295225, 1540149

14. HMR_3122, EC 4.2.1.17
   (2E)-hexadecenoyl-CoA + H2O -> (S)-3-hydroxyhexadecanoyl-CoA  (mitochondria)
   Genes: HADHA and EHHADH and ECHS1
   Evidence: PMID 8012501, 8188243, 1550553

15. HMR_3123, EC 1.1.1.35, 1.1.1.211
   (S)-3-hydroxyhexadecanoyl-CoA + NAD+ -> 3-oxopalmitoyl-CoA + H+ + NADH  (mitochondria)
   Genes: HSD17B10 and HADHA and HADH
   Evidence: PMID 10231530, 10329704, 1550553, 1651711, 7150615, 8188243, 8687463, 9553139

16. HMR_3125, EC 2.3.1.16, 1.1.1.211
   3-oxopalmitoyl-CoA + CoA -> acetyl-CoA + myristoyl-CoA  (mitochondria)
   Genes: HADHA and HADHB and ACAA2
   Evidence: PMID 10706581, 1121274, 1679347, 3194209, 6378901, 8241273

17. Medium-Chain Acyl Coenzyme A Dehydrogenase (HMR_3128), EC 1.3.8.7, 1.3.8.8, 1.3.8.9, 1.3.99.-
   FAD + myristoyl-CoA -> (2E)-tetradecenoyl-CoA + FADH2  (mitochondria)
   Genes: ACADVL or ACADM or ACAD9
   Evidence: PMID 13295225, 1540149

18. HMR_3130, EC 1.1.1.35, 1.1.1.211
   (S)-3-hydroxytetradecanoyl-CoA + NAD+ -> 3-oxotetradecanoyl-CoA + H+ + NADH  (mitochondria)
   Genes: HSD17B10 and HADHA and HADH
   Evidence: PMID 10231530, 10329704, 1550553, 1651711, 7150615, 8188243, 8687463, 9553139

19. HMR_3132, EC 2.3.1.16, 1.1.1.211
   3-oxotetradecanoyl-CoA + CoA -> acetyl-CoA + lauroyl-CoA  (mitochondria)
   Genes: HADHA and HADHB and ACAA2
   Evidence: PMID 1121274, 1679347, 3194209, 6378901, 8241273, 1550553

20. HMR_3135, EC 1.3.8.7, 1.3.8.8, 1.3.8.9, 1.3.99.-
   FAD + lauroyl-CoA -> (2E)-dodecenoyl-CoA + FADH2  (mitochondria)
   Genes: ACADVL or ACADM or ACAD9
   Evidence: PMID 13295225, 1540149

21. HMR_3137, EC 1.1.1.35, 1.1.1.211
   (S)-3-hydroxydodecanoyl-CoA + NAD+ -> 3-oxododecanoyl-CoA + H+ + NADH  (mitochondria)
   Genes: HSD17B10 and HADHA and HADH
   Evidence: PMID 10231530, 10329704, 1550553, 1651711, 7150615, 8188243, 8687463, 9553139

22. HMR_3139, EC 2.3.1.16, 1.1.1.211
   3-oxododecanoyl-CoA + CoA -> acetyl-CoA + decanoyl-CoA  (mitochondria)
   Genes: HADHA and HADHB and ACAA2
   Evidence: PMID 1121274, 1679347, 3194209, 6378901, 8241273, 1550553

23. HMR_3142, EC 1.3.8.7, 1.3.99.-
   decanoyl-CoA + FAD -> (2E)-decenoyl-CoA + FADH2  (mitochondria)
   Genes: ACADM or ACAD9
   Evidence: PMID 13295225, 3597357

24. HMR_3144, EC 1.1.1.35, 1.1.1.211
   (S)-hydroxydecanoyl-CoA + NAD+ -> 3-oxodecanoyl-CoA + H+ + NADH  (mitochondria)
   Genes: HSD17B10 and HADHA and HADH
   Evidence: PMID 10231530, 10329704, 1550553, 1651711, 7150615, 8188243, 8687463, 9553139

25. HMR_3146, EC 2.3.1.16, 1.1.1.211
   3-oxodecanoyl-CoA + CoA -> acetyl-CoA + octanoyl-CoA  (mitochondria)
   Genes: HADHA and HADHB and ACAA2
   Evidence: PMID 1121274, 1679347, 3194209, 6378901, 8241273, 1550553

26. Medium-Chain Acyl Coenzyme A Dehydrogenase (HMR_3149), EC 1.3.8.7, 1.3.99.-
   FAD + octanoyl-CoA -> (2E)-octenoyl-CoA + FADH2  (mitochondria)
   Genes: ACADM or ACAD9
   Evidence: PMID 13295225, 3597357

27. HMR_3150, EC 4.2.1.17
   (2E)-octenoyl-CoA + H2O -> (S)-hydroxyoctanoyl-CoA  (mitochondria)
   Genes: HADHA and EHHADH and ECHS1
   Evidence: PMID 8012501, 8188243, 13295248

28. HMR_3151, EC 1.1.1.35, 1.1.1.211
   (S)-hydroxyoctanoyl-CoA + NAD+ -> 3-oxooctanoyl-CoA + H+ + NADH  (mitochondria)
   Genes: HSD17B10 and HADHA and HADH
   Evidence: PMID 10231530, 10329704, 1550553, 1651711, 7150615, 8188243, 8687463, 9553139

29. HMR_3153, EC 2.3.1.16, 1.1.1.211
   3-oxooctanoyl-CoA + CoA -> acetyl-CoA + hexanoyl-CoA  (mitochondria)
   Genes: HADHA and HADHB and ACAA2
   Evidence: PMID 1121274, 1679347, 3194209, 6378901, 8241273, 1550553

30. HMR_3156, EC 1.3.8.5
   FAD + hexanoyl-CoA -> (2E)-hexenoyl-CoA + FADH2  (mitochondria)
   Genes: ACADSB
   Evidence: PMID 13295225, 3597357

31. HMR_3157, EC 4.2.1.17
   (2E)-hexenoyl-CoA + H2O -> (S)-hydroxyhexanoyl-CoA  (mitochondria)
   Genes: HADHA and EHHADH and ECHS1
   Evidence: PMID 8012501, 8188243

32. HMR_3158, EC 1.1.1.35, 1.1.1.211
   (S)-hydroxyhexanoyl-CoA + NAD+ -> 3-oxohexanoyl-CoA + H+ + NADH  (mitochondria)
   Genes: HSD17B10 and HADHA and HADH
   Evidence: PMID 10231530, 10329704, 1550553, 1651711, 7150615, 8188243, 8687463, 9553139

33. HMR_3160, EC 2.3.1.16, 1.1.1.211
   3-oxohexanoyl-CoA + CoA -> acetyl-CoA + butyryl-CoA  (mitochondria)
   Genes: HADHA and HADHB and ACAA2
   Evidence: PMID 10806397, 1121274, 1679347, 1735445, 1979337, 2048733, 3194209, 6378901, 8241273, 1550553

34. Enoyl Coenzyme A Hydratase (HMR_3398), EC 4.2.1.17, 1.1.1.35, 1.1.1.211, 1.3.8.7, 1.3.8.8, 1.3.8.9, 2.3.1.16
   (9E)-tetradecenoyl-CoA + 6 CoA + 5 FAD + 6 H2O + 6 NAD+ -> 7 acetyl-CoA + 5 FADH2 + 6 H+ + 6 NADH  (mitochondria)
   Genes: ACAA1 or HSD17B10 or ACADVL or HADHA or ACADM or ECHS1 or HADHB or HADH or ACAA2 or ACAD9

35. Enoyl Coenzyme A Hydratase (HMR_3406), EC 4.2.1.17, 1.1.1.35, 1.1.1.211, 1.3.8.7, 1.3.8.8, 1.3.8.9, 2.3.1.16
   (13Z)-octadecenoyl-CoA + 8 CoA + 7 FAD + 8 H2O + 8 NAD+ -> 9 acetyl-CoA + 7 FADH2 + 8 H+ + 8 NADH  (mitochondria)
   Genes: ACAA1 or HSD17B10 or ACADVL or HADHA or ACADM or ECHS1 or HADHB or HADH or ACAA2 or ACAD9

36. Enoyl Coenzyme A Hydratase (HMR_3407), EC 4.2.1.17, 1.1.1.35, 1.1.1.211, 1.3.8.7, 1.3.8.8, 1.3.8.9, 2.3.1.16
   (9E)-octadecenoyl-CoA + 8 CoA + 7 FAD + 8 H2O + 8 NAD+ -> 9 acetyl-CoA + 7 FADH2 + 8 H+ + 8 NADH  (mitochondria)
   Genes: ACAA1 or HSD17B10 or ACADVL or HADHA or ACADM or ECHS1 or HADHB or HADH or ACAA2 or ACAD9

37. Enoyl Coenzyme A Hydratase (HMR_3408), EC 4.2.1.17, 1.1.1.35, 1.1.1.211, 1.3.8.7, 1.3.8.8, 1.3.8.9, 2.3.1.16
   (7Z)-octadecenoyl-CoA + 8 CoA + 7 FAD + 8 H2O + 8 NAD+ -> 9 acetyl-CoA + 7 FADH2 + 8 H+ + 8 NADH  (mitochondria)
   Genes: ACAA1 or HSD17B10 or ACADVL or HADHA or ACADM or ECHS1 or HADHB or HADH or ACAA2 or ACAD9

38. Enoyl Coenzyme A Hydratase (HMR_3409), EC 4.2.1.17, 1.1.1.35, 1.1.1.211, 1.3.8.7, 1.3.8.8, 1.3.8.9, 2.3.1.16
   (6Z,9Z)-octadecadienoyl-CoA + 8 CoA + 6 FAD + 8 H2O + 8 NAD+ -> 9 acetyl-CoA + 6 FADH2 + 8 H+ + 8 NADH  (mitochondria)
   Genes: ACAA1 or HSD17B10 or ACADVL or HADHA or ACADM or ECHS1 or HADHB or HADH or ACAA2 or ACAD9

39. Enoyl Coenzyme A Hydratase (HMR_3411), EC 4.2.1.17, 1.1.1.35, 1.1.1.211, 1.3.8.7, 1.3.8.8, 1.3.8.9, 2.3.1.16
   9-eicosenoyl-CoA + 9 CoA + 8 FAD + 9 H2O + 9 NAD+ -> 10 acetyl-CoA + 8 FADH2 + 9 H+ + 9 NADH  (mitochondria)
   Genes: ACAA1 or HSD17B10 or ACADVL or HADHA or ACADM or ECHS1 or HADHB or HADH or ACAA2 or ACAD9

40. Enoyl Coenzyme A Hydratase (HMR_3413), EC 4.2.1.17, 1.1.1.35, 1.1.1.211, 1.3.8.7, 1.3.8.8, 1.3.8.9, 2.3.1.16
   (8Z,11Z)-eicosadienoyl-CoA + 9 CoA + 7 FAD + 9 H2O + 9 NAD+ -> 10 acetyl-CoA + 7 FADH2 + 9 H+ + 9 NADH  (mitochondria)
   Genes: ACAA1 or HSD17B10 or ACADVL or HADHA or ACADM or ECHS1 or HADHB or HADH or ACAA2 or ACAD9

41. Enoyl Coenzyme A Hydratase (HMR_3414), EC 4.2.1.17, 1.1.1.35, 1.1.1.211, 1.3.8.7, 1.3.8.8, 1.3.8.9, 2.3.1.16
   (5Z,8Z,11Z)-eicosatrienoyl-CoA + 9 CoA + 6 FAD + 9 H2O + 9 NAD+ -> 10 acetyl-CoA + 6 FADH2 + 9 H+ + 9 NADH  (mitochondria)
   Genes: ACAA1 or HSD17B10 or ACADVL or HADHA or ACADM or ECHS1 or HADHB or HADH or ACAA2 or ACAD9

42. Enoyl Coenzyme A Hydratase (HMR_3416), EC 4.2.1.17, 1.1.1.35, 1.1.1.211, 1.3.8.7, 1.3.8.8, 1.3.8.9, 2.3.1.16
   (11Z)-docosenoyl-CoA + 10 CoA + 9 FAD + 10 H2O + 10 NAD+ -> 11 acetyl-CoA + 9 FADH2 + 10 H+ + 10 NADH  (mitochondria)
   Genes: ACAA1 or HSD17B10 or ACADVL or HADHA or ACADM or ECHS1 or HADHB or HADH or ACAA2 or ACAD9

43. Enoyl Coenzyme A Hydratase (HMR_3421), EC 4.2.1.17, 1.1.1.35, 1.1.1.211, 1.3.8.7, 1.3.8.8, 1.3.8.9, 2.3.1.16
   (7Z,10Z,13Z,16Z)-docosatetraenoyl-CoA + 10 CoA + 6 FAD + 10 H2O + 10 NAD+ -> 11 acetyl-CoA + 6 FADH2 + 10 H+ + 10 NADH  (mitochondria)
   Genes: ACAA1 or HSD17B10 or ACADVL or HADHA or ACADM or ECHS1 or HADHB or HADH or ACAA2 or ACAD9

44. Enoyl Coenzyme A Hydratase (HMR_3422), EC 4.2.1.17, 1.1.1.35, 1.1.1.211, 1.3.8.7, 1.3.8.8, 1.3.8.9, 2.3.1.16
   (4Z,7Z,10Z,13Z,16Z)-docosapentaenoyl-CoA + 10 CoA + 5 FAD + 10 H2O + 10 NAD+ -> 11 acetyl-CoA + 5 FADH2 + 10 H+ + 10 NADH  (mitochondria)
   Genes: ACAA1 or HSD17B10 or ACADVL or HADHA or ACADM or ECHS1 or HADHB or HADH or ACAA2 or ACAD9

45. Enoyl Coenzyme A Hydratase (HMR_3423), EC 4.2.1.17, 1.1.1.35, 1.1.1.211, 1.3.8.7, 1.3.8.8, 1.3.8.9, 2.3.1.16
   (11Z,14Z)-eicosadienoyl-CoA + 9 CoA + 7 FAD + 9 H2O + 9 NAD+ -> 10 acetyl-CoA + 7 FADH2 + 9 H+ + 9 NADH  (mitochondria)
   Genes: ACAA1 or HSD17B10 or ACADVL or HADHA or ACADM or ECHS1 or HADHB or HADH or ACAA2 or ACAD9

46. Enoyl Coenzyme A Hydratase (HMR_3424), EC 4.2.1.17, 1.1.1.35, 1.1.1.211, 1.3.8.7, 1.3.8.8, 1.3.8.9, 2.3.1.16
   (13Z,16Z)-docosadienoyl-CoA + 10 CoA + 8 FAD + 10 H2O + 10 NAD+ -> 11 acetyl-CoA + 8 FADH2 + 10 H+ + 10 NADH  (mitochondria)
   Genes: ACAA1 or HSD17B10 or ACADVL or HADHA or ACADM or ECHS1 or HADHB or HADH or ACAA2 or ACAD9

47. Enoyl Coenzyme A Hydratase (HMR_3425), EC 4.2.1.17, 1.1.1.35, 1.1.1.211, 1.3.8.7, 1.3.8.8, 1.3.8.9, 2.3.1.16
   10,13,16-docosatrienoyl-CoA + 10 CoA + 7 FAD + 10 H2O + 10 NAD+ -> 11 acetyl-CoA + 7 FADH2 + 10 H+ + 10 NADH  (mitochondria)
   Genes: ACAA1 or HSD17B10 or ACADVL or HADHA or ACADM or ECHS1 or HADHB or HADH or ACAA2 or ACAD9

48. Enoyl Coenzyme A Hydratase (HMR_3426), EC 4.2.1.17, 1.1.1.35, 1.1.1.211, 1.3.8.7, 1.3.8.8, 1.3.8.9, 2.3.1.16
   8 CoA + 5 FAD + 8 H2O + linolenoyl-CoA + 8 NAD+ -> 9 acetyl-CoA + 5 FADH2 + 8 H+ + 8 NADH  (mitochondria)
   Genes: ACAA1 or HSD17B10 or ACADVL or HADHA or ACADM or ECHS1 or HADHB or HADH or ACAA2 or ACAD9

49. Enoyl Coenzyme A Hydratase (HMR_9719), EC 4.2.1.17, 1.1.1.35, 1.1.1.211, 1.3.8.7, 1.3.8.8, 1.3.8.9, 2.3.1.16
   (6Z,9Z,12Z,15Z)-octadecatetraenoyl-CoA + 8 CoA + 4 FAD + 8 H2O + 8 NAD+ -> 9 acetyl-CoA + 4 FADH2 + 8 H+ + 8 NADH  (mitochondria)
   Genes: ACAA1 or HSD17B10 or ACADVL or HADHA or ACADM or ECHS1 or HADHB or HADH or ACAA2 or ACAD9

50. Enoyl Coenzyme A Hydratase (HMR_3427), EC 4.2.1.17, 1.1.1.35, 1.1.1.211, 1.3.8.7, 1.3.8.8, 1.3.8.9, 2.3.1.16
   (8Z,11Z,14Z,17Z)-eicosatetraenoyl-CoA + 9 CoA + 5 FAD + 9 H2O + 9 NAD+ -> 10 acetyl-CoA + 5 FADH2 + 9 H+ + 9 NADH  (mitochondria)
   Genes: ACAA1 or HSD17B10 or ACADVL or HADHA or ACADM or ECHS1 or HADHB or HADH or ACAA2 or ACAD9

51. Enoyl Coenzyme A Hydratase (HMR_3428), EC 4.2.1.17, 1.1.1.35, 1.1.1.211, 1.3.8.7, 1.3.8.8, 1.3.8.9, 2.3.1.16
   (5Z,8Z,11Z,14Z,17Z)-eicosapentaenoyl-CoA + 9 CoA + 4 FAD + 9 H2O + 9 NAD+ -> 10 acetyl-CoA + 4 FADH2 + 9 H+ + 9 NADH  (mitochondria)
   Genes: ACAA1 or HSD17B10 or ACADVL or HADHA or ACADM or ECHS1 or HADHB or HADH or ACAA2 or ACAD9

52. Enoyl Coenzyme A Hydratase (HMR_3429), EC 4.2.1.17, 1.1.1.35, 1.1.1.211, 1.3.8.7, 1.3.8.8, 1.3.8.9, 2.3.1.16
   (7Z,10Z,13Z,16Z,19Z)-docosapentaenoyl-CoA + 10 CoA + 5 FAD + 10 H2O + 10 NAD+ -> 11 acetyl-CoA + 5 FADH2 + 10 H+ + 10 NADH  (mitochondria)
   Genes: ACAA1 or HSD17B10 or ACADVL or HADHA or ACADM or ECHS1 or HADHB or HADH or ACAA2 or ACAD9

53. HMR_3430, EC 4.2.1.17, 1.1.1.35, 1.1.1.211, 1.3.8.7, 1.3.8.8, 1.3.8.9, 2.3.1.16
   (4Z,7Z,10Z,13Z,16Z,19Z)-docosahexaenoyl-CoA + 10 CoA + 4 FAD + 10 H2O + 10 NAD+ -> 11 acetyl-CoA + 4 FADH2 + 10 H+ + 10 NADH  (mitochondria)
   Genes: ACAA1 or HSD17B10 or ACADVL or HADHA or ACADM or ECHS1 or HADHB or HADH or ACAA2 or ACAD9

54. Enoyl Coenzyme A Hydratase (HMR_3431), EC 4.2.1.17, 1.1.1.35, 1.1.1.211, 1.3.8.7, 1.3.8.8, 1.3.8.9, 2.3.1.16
   (11Z,14Z,17Z)-eicosatrienoyl-CoA + 9 CoA + 6 FAD + 9 H2O + 9 NAD+ -> 10 acetyl-CoA + 6 FADH2 + 9 H+ + 9 NADH  (mitochondria)
   Genes: ACAA1 or HSD17B10 or ACADVL or HADHA or ACADM or ECHS1 or HADHB or HADH or ACAA2 or ACAD9

55. Enoyl Coenzyme A Hydratase (HMR_3432), EC 4.2.1.17, 1.1.1.35, 1.1.1.211, 1.3.8.7, 1.3.8.8, 1.3.8.9, 2.3.1.16
   13,16,19-docosatrienoyl-CoA + 10 CoA + 7 FAD + 10 H2O + 10 NAD+ -> 11 acetyl-CoA + 7 FADH2 + 10 H+ + 10 NADH  (mitochondria)
   Genes: ACAA1 or HSD17B10 or ACADVL or HADHA or ACADM or ECHS1 or HADHB or HADH or ACAA2 or ACAD9

56. Enoyl Coenzyme A Hydratase (HMR_3433), EC 4.2.1.17, 1.1.1.35, 1.1.1.211, 1.3.8.7, 1.3.8.8, 1.3.8.9, 2.3.1.16
   10,13,16,19-docosatetraenoyl-CoA + 10 CoA + 6 FAD + 10 H2O + 10 NAD+ -> 11 acetyl-CoA + 6 FADH2 + 10 H+ + 10 NADH  (mitochondria)
   Genes: ACAA1 or HSD17B10 or ACADVL or HADHA or ACADM or ECHS1 or HADHB or HADH or ACAA2 or ACAD9